Carnobacterium_maltaromaticum_S42_bc37_testmultiplegenomes (TheMEMOLab/SalmonMicrobialGenomeAtlas_SMGA): Methane metabolism
Organism: Carnobacterium maltaromaticum
7 reactions and 8 genes.
The model file names no subsystems; reactions are grouped by the subsystem or pathway that their identifiers have in BiGG, VMH, KEGG or MetaCyc, so a group may be only a fragment of its pathway.

1. Hydrogen Coenzyme F420 oxidoreductase (R_rxn06299), EC 1.12.98.1
   Hydrogen + coF240 ⇌ coF240h  (cytosol)
   Genes: Carnobacterium_maltaromaticum_S42_bc37__testmultiplegenomes.RAST.CDS.451 or Carnobacterium_maltaromaticum_S42_bc37__testmultiplegenomes.RAST.CDS.450

2. S Formylglutathione hydrolase (R_rxn00377), EC 3.1.2.12
   H2O + S-Formylglutathione ⇌ H+ + Reduced glutathione + Formate  (cytosol)
   Genes: Carnobacterium_maltaromaticum_S42_bc37__testmultiplegenomes.RAST.CDS.454

3. S hydroxymethylglutathione synthase (R_rxn04791), EC 4.4.1.22
   Reduced glutathione + Formaldehyde ⇌ Hydroxymethylglutathione  (cytosol)
   Genes: unknown gene

4. S hydroxymethylglutathione dehydrogenase (R_rxn04792), EC 1.-.-.-, 1.1.1.284
   NAD+ + Hydroxymethylglutathione ⇌ H+ + NADH + S-Formylglutathione  (cytosol)
   Genes: Carnobacterium_maltaromaticum_S42_bc37__testmultiplegenomes.RAST.CDS.453

5. ATP D fructose 6 phosphate 1 phosphotransferase (R_rxn00545), EC 2.7.1.11
   ATP + D-Fructose 6-phosphate → ADP + H+ + D-Fructose 1,6-bisphosphate  (cytosol)
   Genes: Carnobacterium_maltaromaticum_S42_bc37__testmultiplegenomes.RAST.CDS.1783 or Carnobacterium_maltaromaticum_S42_bc37__testmultiplegenomes.RAST.CDS.1782

6. D Fructose 1 6 bisphosphate 1 phosphohydrolase (R_rxn00549), EC 3.1.3.11
   H2O + D-Fructose 1,6-bisphosphate → Phosphate + D-Fructose 6-phosphate  (cytosol)
   Genes: Carnobacterium_maltaromaticum_S42_bc37__testmultiplegenomes.RAST.CDS.1066

7. D fructose 1 6 bisphosphate D glyceraldehyde 3 phosphate lyase glycerone phosphate forming (R_rxn00786), EC 4.1.2.13
   D-Fructose 1,6-bisphosphate ⇌ Dihydroxyacetone phosphate + Glyceraldehyde 3-phosphate  (cytosol)
   Genes: Carnobacterium_maltaromaticum_S42_bc37__testmultiplegenomes.RAST.CDS.214